Organism: Escherichia coli O157:H7 str. TW14359
Category: Metabolite Pathway / Metabolic
Propagated by homology from SMP0000845

## Summary
D-allose can be used as source of carbon for E.coli. D-allose is imported into E.coli by D-allose ABC transporter without phosphorylation. Allose-6-phosphate isomerase and allulose-6-phosphate 3-epimerase catalyze the remaining reactions resulting in D-allulose 6 phosphate and Beta-D-fructofuranose 6-phosphate respectively. Once Beta D fructofuranose 6-phosphate is synthesized, it can be used in the glycolysis and pyruvatedehydrogenase pathway.

## References
PMID 8265357, PMID 9278503, PMID 16738553, PMID 8576032, PMID 7610040

Pathway: D-Allulose Degradation (SMP0354522)